Lactobacillus plantarum strain Nizo2535 (Tjmoutinho/Lactobacillus): D-Glutamine and D-glutamate metabolism
Organism: Lactiplantibacillus plantarum
3 reactions and 3 genes.
The model file names no subsystems; reactions are grouped by the subsystem or pathway that their identifiers have in BiGG, VMH, KEGG or MetaCyc, so a group may be only a fragment of its pathway.

reaction | equation | compartment | EC | gene rule | PMID
glutamate racemase | L-Glutamate ⇌ D-Glutamate | cytosol | 5.1.1.3 | 1590_._207_._peg_._1097 or 1590_._207_._peg_._2799 | -
UDP-N-acetylmuramoyl-L-alanine:D-glutamate ligase(ADP-forming) | ATP + D-Glutamate + UDP-N-acetylmuramoyl-L-alanine → ADP + Phosphate + H+ + UDP-N-acetylmuramoyl-L-alanyl-D-glutamate | cytosol | 6.3.2.9 | 1590_._207_._peg_._2815 | -
UDP-N-acetylmuramate:L-alanine ligase (ADP-forming) | ATP + L-Alanine + UDP-MurNAc → ADP + Phosphate + H+ + UDP-N-acetylmuramoyl-L-alanine | cytosol | 6.3.2.8 | - | -

Genes: 1590_._207_._peg_._2815, 1590_._207_._peg_._1097, 1590_._207_._peg_._2799